Degradation of aromatic compounds - Salinimonas iocasae
KEGG pathway salk01220
Organism: Salinimonas iocasae (Prokaryotes > Bacteria > other Gammaproteobacteria > Salinimonas)
Derived from the reference map by orthology, which does not show that the pathway is active here.
Class: Pathway map

Microorganisms are known to be capable of degrading diverse chemical substances including man-made chemicals in the environment that are mostly aromatic compounds. This diagram illustrates combination patterns of reaction modules for biodegradation of aromatic compounds, consisting of three main types of ring dihydroxylation modules, followed by meta- or ortho-cleavage modules, together with an optional preprocessing module for converting methyl group to carboxyl group on the aromatic ring.

## Reactions
* Phenol => 4-Hydroxybenzoate. 4-Hydroxybenzoate <=> Phenol + CO2 (R01238, EC 4.1.1.61). Catalysed by flavin prenyltransferase: FBQ74_00890.
* 1-Hydroxymethylnaphthalene => 1-Naphthaldehyde. 1-Hydroxymethylnaphthalene + NAD+ <=> 1-Naphthaldehyde + NADH + H+ (R06917, EC 1.1.1.1). Catalysed by S-(hydroxymethyl)glutathione dehydrogenase / alcohol dehydrogenase: FBQ74_02970, FBQ74_11080.
* (2-Naphthyl)methanol => 2-Naphthaldehyde. (2-Naphthyl)methanol + NAD+ <=> 2-Naphthaldehyde + NADH + H+ (R06927, EC 1.1.1.1). Catalysed by S-(hydroxymethyl)glutathione dehydrogenase / alcohol dehydrogenase: FBQ74_02970, FBQ74_11080.
